AGORA2 Streptococcus anginosus ERR2221320: Fatty acid oxidation
Organism: Streptococcus anginosus ERR2221320
8 reactions and 4 genes.

reaction | equation | compartment | EC | gene rule | PMID
acetyl-CoA C-acyltransferase (butanoyl-CoA) (r) | Acetyl-CoA + Butanoyl-CoA <=> 3-Oxohexanoyl-CoA + CoA | cytosol | 2.3.1.16 | ERR2221320.contigs.RAST.CDS.591 or ERR2221320.contigs.RAST.CDS.591 | -
acetyl-CoA C-acyltransferase (hexanoyl-CoA) (r) | Acetyl-CoA + Hexanoyl-CoA (n-C6:0CoA) <=> 3-Oxooctanoyl-CoA + CoA | cytosol | 2.3.1.16 | ERR2221320.contigs.RAST.CDS.591 | -
acetyl-CoA C-acyltransferase (octanoyl-CoA) (r) | Acetyl-CoA + Octanoyl-CoA (n-C8:0CoA) <=> 3-Oxodecanoyl-CoA + CoA | cytosol | 2.3.1.16 | ERR2221320.contigs.RAST.CDS.591 | -
acetyl-CoA C-acyltransferase (decanoyl-CoA) (r) | Acetyl-CoA + Decanoyl-CoA (n-C10:0CoA) <=> 3-Oxododecanoyl-CoA + CoA | cytosol | 2.3.1.16 | ERR2221320.contigs.RAST.CDS.591 | -
acetyl-CoA C-acyltransferase (dodecanoyl-CoA) (r) | Acetyl-CoA + Dodecanoyl-CoA (n-C12:0CoA) <=> 3-Oxotetradecanoyl-CoA + CoA | cytosol | 2.3.1.16 | ERR2221320.contigs.RAST.CDS.591 | -
acetyl-CoA C-acyltransferase (tetradecanoyl-CoA) (r) | Acetyl-CoA + Tetradecanoyl-CoA (n-C14:0CoA) <=> 3-oxopalmitoyl-CoA(4-) + CoA | cytosol | 2.3.1.16 | ERR2221320.contigs.RAST.CDS.591 | -
Acetyl Coenzyme A Acp Transacylase | acyl carrier protein + Acetyl-CoA <=> Acetyl-ACP + CoA | cytosol | 2.3.1.38 | ERR2221320.contigs.RAST.CDS.140 and ERR2221320.contigs.RAST.CDS.145 | -
Malonyl Coenzyme A-Acp Transacylase | acyl carrier protein + Malonyl-CoA <=> CoA + Malonyl-[acyl-carrier protein] | cytosol | 2.3.1.85 | ERR2221320.contigs.RAST.CDS.142 | -